F_prausnitzii_A2165 (cumbof/muODE): odd iso-branched-chain fatty acid biosynthesis
Organism: an organism or community that the file does not name
87 reactions and 8 genes.

- 2-Oxoglutarate + L-Leucine <-> L-Glutamate + 4MOP in the cytosol. L-Leucine:2-oxoglutarate aminotransferase (EC 2.6.1.42), encoded by CP022479_1_1668.
- 2-Oxoglutarate + L-Valine <-> L-Glutamate + 3-Methyl-2-oxobutanoate in the cytosol. L-Valine:2-oxoglutarate aminotransferase (EC 2.6.1.42), encoded by CP022479_1_1668.
- 2-Oxoglutarate + L-Isoleucine <-> L-Glutamate + 3MOP in the cytosol. L-Isoleucine:2-oxoglutarate aminotransferase (EC 2.6.1.42), encoded by CP022479_1_1668.
- H+ + NADH + (2E)-Dodecenoyl-[acp] -> NAD + Dodecanoyl-ACP in the cytosol. Dodecanoyl-[acyl-carrier protein]:malonyl-CoA C-acyltransferase(decarboxylating, oxoacyl- and enoyl-reducing) (EC 1.3.1.9), encoded by CP022479_1_2161 or CP022479_1_2350.
- H+ + Dodecanoyl-ACP + Malonyl-acyl-carrierprotein- -> CO2 + 3-oxotetradecanoyl-acp + ACP in the cytosol. dodecanoyl-[acyl-carrier-protein]:malonyl-[acyl-carrier-protein] C-acyltransferase (decarboxylating) (EC 2.3.1.179, 2.3.1.41), encoded by CP022479_1_2160 or CP022479_1_2165 or CP022479_1_2350.
- NADP + HMA <-> H+ + NADPH + 3-oxotetradecanoyl-acp in the cytosol. (3R)-3-Hydroxytetradecanoyl-[acyl-carrier-protein]:NADP+ oxidoreductase (EC 2.3.1.85, 2.3.1.86), encoded by CP022479_1_2350.
- H2O + Dodecanoyl-ACP -> H+ + ACP + ddca in the cytosol. Dodecanoyl-[acyl-carrier-protein] hydrolase (EC 3.1.2.21), encoded by CP022479_1_1044 or CP022479_1_1084 or CP022479_1_402.
- (R)-3-Hydroxybutanoyl-[acyl-carrier protein] -> H2O + But-2-enoyl-[acyl-carrier protein] in the cytosol. (3R)-3-Hydroxybutanoyl-[acyl-carrier-protein] hydro-lyase (EC 4.2.1.59), no gene assigned.
- H+ + NADH + But-2-enoyl-[acyl-carrier protein] -> NAD + Butyryl-ACP in the cytosol. Butyryl-[acyl-carrier protein]:malonyl-CoA C-acyltransferase(decarboxylating, oxoacyl- and enoyl-reducing) (EC 1.3.1.9), encoded by CP022479_1_2161 or CP022479_1_2350.
- H+ + Butyryl-ACP + Malonyl-acyl-carrierprotein- -> CO2 + 3-Oxohexanoyl-[acp] + ACP in the cytosol. butyryl-[acyl-carrier protein]:malonyl-[acyl-carrier-protein] C-acyltransferase (decarboxylating) (EC 2.3.1.179, 2.3.1.41), encoded by CP022479_1_2160 or CP022479_1_2165 or CP022479_1_2350.
- NADP + D-3-Hydroxyhexanoyl-[acp] <-> H+ + NADPH + 3-Oxohexanoyl-[acp] in the cytosol. (3R)-3-Hydroxyhexanoyl-[acyl-carrier-protein]:NADP+ oxidoreductase (EC 2.3.1.85, 2.3.1.86), encoded by CP022479_1_2350.
- H+ + NADPH + But-2-enoyl-[acyl-carrier protein] -> NADP + Butyryl-ACP in the cytosol. Butyryl-[acyl-carrier protein]:malonyl-CoA C-acyltransferase(decarboxylating, oxoacyl- and enoyl-reducing and thioester-hydrolysing) (EC 1.3.1.10, 1.3.1.104, 1.3.1.39), encoded by CP022479_1_2161.
- (R)-3-Hydroxyacyl-[acyl-carrier protein] <-> H2O + But-2-enoyl-[acyl-carrier protein] in the cytosol. 3-hydroxyacyl-[acyl-carrier-protein] dehydratase (n-C4:0) (EC 4.2.1.59), no gene assigned.
- D-3-Hydroxyhexanoyl-[acp] <-> H2O + (2E)-Hexenoyl-[acp] in the cytosol. (3R)-3-Hydroxybutanoyl-[acyl-carrier-protein] hydro-lyase (EC 2.3.1.85, 2.3.1.86), encoded by CP022479_1_2350.
- H+ + NADH + (2E)-Hexenoyl-[acp] -> NAD + Hexanoyl-ACP in the cytosol. Hexanoyl-[acyl-carrier protein]:malonyl-CoA C-acyltransferase(decarboxylating, oxoacyl- and enoyl-reducing) (EC 1.3.1.9), encoded by CP022479_1_2161 or CP022479_1_2350.
- H+ + Hexanoyl-ACP + Malonyl-acyl-carrierprotein- -> CO2 + 3-oxooctanoyl-acp + ACP in the cytosol. hexanoyl-[acyl-carrier protein]:malonyl-[acyl-carrier-protein] C-acyltransferase (decarboxylating) (EC 2.3.1.179, 2.3.1.41), encoded by CP022479_1_2160 or CP022479_1_2165 or CP022479_1_2350.
- NADP + (R)-3-Hydroxyoctanoyl-[acyl-carrier protein] <-> H+ + NADPH + 3-oxooctanoyl-acp in the cytosol. (3R)-3-Hydroxyoctanoyl-[acyl-carrier-protein]:NADP+ oxidoreductase (EC 2.3.1.85, 2.3.1.86), encoded by CP022479_1_2350.
- H+ + NADPH + (2E)-Hexenoyl-[acp] -> NADP + Hexanoyl-ACP in the cytosol. Hexanoyl-[acyl-carrier protein]:oxoacyl- and enoyl-reducing and thioester-hydrolysing) (EC 2.3.1.85, 2.3.1.86), encoded by CP022479_1_2161 or CP022479_1_2350.
- R-3-hydroxypalmitoyl-acyl-carrierprotein- <-> H2O + (2E)-Hexadecenoyl-[acp] in the cytosol. (3R)-3-Hydroxypalmitoyl-[acyl-carrier-protein] hydro-lyase (EC 2.3.1.85, 2.3.1.86), encoded by CP022479_1_2350.
- H+ + NADH + (2E)-Hexadecenoyl-[acp] -> NAD + hexadecanoyl-acp in the cytosol. Hexadecanoyl-[acyl-carrier protein]:malonyl-CoA C-acyltransferase(decarboxylating, oxoacyl- and enoyl-reducing) (EC 1.3.1.9), encoded by CP022479_1_2161 or CP022479_1_2350.
- H+ + NADPH + (2E)-Hexadecenoyl-[acp] -> NADP + hexadecanoyl-acp in the cytosol. Hexadecanoyl-[acyl-carrier protein:malonyl-CoA C-acyltransferase(decarboxylating, oxoacyl- and enoyl-reducing and thioester-hydrolysing) (EC 2.3.1.85, 2.3.1.86), encoded by CP022479_1_2161 or CP022479_1_2350.
- H+ + NADH + (2E)-Hexadecenoyl-[acp] -> NAD + Palmitoyl-ACP in the cytosol. trans hexadecenoyl-[acp] reductase (EC 1.3.1.9), encoded by CP022479_1_2161.
- H+ + NADPH + (2E)-Hexadecenoyl-[acp] <-> NADP + Palmitoyl-ACP in the cytosol. trans hexadecenoyl-[acp] reductase (NADPH, B-specific) (EC 1.3.1.10, 1.3.1.104, 1.3.1.39), encoded by CP022479_1_2161.
- (R)-3-Hydroxyoctanoyl-[acyl-carrier protein] -> H2O + (2E)-Octenoyl-[acp] in the cytosol. (3R)-3-Hydroxybutanoyl-[acyl-carrier-protein] hydro-lyase (EC 2.3.1.85, 2.3.1.86), encoded by CP022479_1_2350.
- H+ + NADH + (2E)-Octenoyl-[acp] -> NAD + Octanoyl-ACP in the cytosol. Octanoyl-[acyl-carrier protein]:malonyl-CoA C-acyltransferase(decarboxylating, oxoacyl- and enoyl-reducing) (EC 1.3.1.9), encoded by CP022479_1_2161 or CP022479_1_2350.
- H+ + Octanoyl-ACP + Malonyl-acyl-carrierprotein- -> CO2 + 3-oxodecanoyl-acp + ACP in the cytosol. Octanoyl-[acyl-carrier protein]:malonyl-[acyl-carrier-protein] C-acyltransferase (decarboxylating) (EC 2.3.1.179, 2.3.1.41), encoded by CP022479_1_2160 or CP022479_1_2165 or CP022479_1_2350.
- H+ + NADPH + 3-oxodecanoyl-acp -> NADP + (R)-3-Hydroxydecanoyl-[acyl-carrier protein] in the cytosol. (3R)-3-Hydroxydecanoyl-[acyl-carrier-protein]:NADP+ oxidoreductase (EC 2.3.1.85, 2.3.1.86), encoded by CP022479_1_2350.
- (R)-3-Hydroxydecanoyl-[acyl-carrier protein] <-> H2O + (2E)-Decenoyl-[acp] in the cytosol. (3R)-3-Hydroxybutanoyl-[acyl-carrier-protein] hydro-lyase (EC 2.3.1.85, 2.3.1.86), encoded by CP022479_1_2350.
- H+ + NADH + (2E)-Decenoyl-[acp] -> NAD + Decanoyl-ACP in the cytosol. Decanoyl-[acyl-carrier protein]:malonyl-CoA C-acyltransferase(decarboxylating, oxoacyl- and enoyl-reducing) (EC 1.3.1.9), encoded by CP022479_1_2161 or CP022479_1_2350.
- H+ + Decanoyl-ACP + Malonyl-acyl-carrierprotein- -> CO2 + 3-oxododecanoyl-acp + ACP in the cytosol. Decanoyl-[acyl-carrier protein]:malonyl-[acyl-carrier-protein] C-acyltransferase (decarboxylating) (EC 2.3.1.179, 2.3.1.41), encoded by CP022479_1_2160 or CP022479_1_2165 or CP022479_1_2350.
- NADP + D-3-Hydroxydodecanoyl-[acp] <-> H+ + NADPH + 3-oxododecanoyl-acp in the cytosol. (3R)-3-Hydroxydodecanoyl-[acyl-carrier-protein]:NADP+ oxidoreductase (EC 2.3.1.85, 2.3.1.86), encoded by CP022479_1_2350.
- H2O + Decanoyl-ACP -> H+ + ACP + Decanoate in the cytosol. fatty-acyl-ACP hydrolase (EC 3.1.2.14), no gene assigned.
- H+ + NADPH + (2E)-Decenoyl-[acp] -> NADP + Decanoyl-ACP in the cytosol. Decanoyl-[acyl-carrier protein]:malonyl-CoA C-acyltransferase(decarboxylating, oxoacyl- and enoyl-reducing and thioester-hydrolysing) (EC 2.3.1.85, 2.3.1.86), encoded by CP022479_1_2161 or CP022479_1_2350.
- H2O + Octanoyl-ACP -> H+ + ACP + octanoate in the cytosol. fatty-acyl-ACP hydrolase (EC 3.1.2.14), no gene assigned.
- H+ + NADPH + (2E)-Octenoyl-[acp] -> NADP + Octanoyl-ACP in the cytosol. Octanoyl-[acyl-carrier protein]:malonyl-CoA C-acyltransferase(decarboxylating, oxoacyl- and enoyl-reducing and thioester-hydrolysing) (EC 2.3.1.85, 2.3.1.86), encoded by CP022479_1_2161 or CP022479_1_2350.
- HMA <-> H2O + (2E)-Tetradecenoyl-[acp] in the cytosol. (3R)-3-Hydroxypalmitoyl-[acyl-carrier-protein] hydro-lyase (EC 2.3.1.85, 2.3.1.86), encoded by CP022479_1_2350.
- H+ + NADH + (2E)-Tetradecenoyl-[acp] -> NAD + Myristoyl-ACP in the cytosol. Tetradecanoyl-[acyl-carrier protein]:malonyl-CoA C-acyltransferase(decarboxylating, oxoacyl- and enoyl-reducing) (EC 1.3.1.9), encoded by CP022479_1_2161 or CP022479_1_2350.
- H+ + Myristoyl-ACP + Malonyl-acyl-carrierprotein- -> CO2 + 3-oxohexadecanoyl-acp + ACP in the cytosol. Tetradecanoyl-[acyl-carrier protein]:malonyl-[acyl-carrier-protein] C-acyltransferase (decarboxylating) (EC 2.3.1.179, 2.3.1.41), encoded by CP022479_1_2160 or CP022479_1_2165 or CP022479_1_2350.
- NADP + R-3-hydroxypalmitoyl-acyl-carrierprotein- <-> H+ + NADPH + 3-oxohexadecanoyl-acp in the cytosol. (3R)-3-Hydroxypalmitoyl-[acyl-carrier-protein]:NADP+ oxidoreductase (EC 2.3.1.85, 2.3.1.86), encoded by CP022479_1_2350.
- H2O + Myristoyl-ACP -> H+ + ACP + Myristic acid in the cytosol. fatty-acyl-ACP hydrolase (EC 3.1.2.14), no gene assigned.
- H+ + NADPH + (2E)-Tetradecenoyl-[acp] -> NADP + Myristoyl-ACP in the cytosol. Tetradecanoyl-[acyl-carrier protein]:malonyl-CoA C-acyltransferase(decarboxylating, oxoacyl- and enoyl-reducing and thioester-hydrolysing) (EC 2.3.1.85, 2.3.1.86), encoded by CP022479_1_2161 or CP022479_1_2350.
- NADP + (R)-3-Hydroxybutanoyl-[acyl-carrier protein] <-> H+ + NADPH + Acetoacetyl-ACP in the cytosol. (3R)-3-Hydroxybutanoyl-[acyl-carrier protein]:NADP+ oxidoreductase (EC 2.3.1.85, 2.3.1.86), encoded by CP022479_1_2350.
- H+ + Malonyl-acyl-carrierprotein- + Acetyl-ACP -> CO2 + Acetoacetyl-ACP + ACP in the cytosol. Acyl-[acyl-carrier-protein]:malonyl-[acyl-carrier-protein] C-acyltransferase (decarboxylating) (EC 2.3.1.179, 2.3.1.41), encoded by CP022479_1_2160 or CP022479_1_2165 or CP022479_1_2350.
- H+ + NADPH + (2E)-Dodecenoyl-[acp] -> NADP + Dodecanoyl-ACP in the cytosol. Dodecanoyl-[acyl-carrier protein]: malonyl-CoA C-acyltransferase(decarboxylating, oxoacyl- and enoyl-reducing and thioester-hydrolysing) (EC 2.3.1.85, 2.3.1.86), encoded by CP022479_1_2161 or CP022479_1_2350.
- H+ + NADPH + 4-methyl-3-oxo-hexanoyl-ACP <-> NADP + 4-methyl-3-hydroxy-hexanoyl-ACP in the cytosol. 4-methyl-3-oxo-hexanoyl-ACP:NADP+ oxidoreductase (EC 1.1.1.100), no gene assigned.
- H+ + NADPH + 6-methyl-3-oxo-octanoyl-ACP <-> NADP + 6-methyl-3-hydroxy-octanoyl-ACP in the cytosol. 6-methyl-3-oxo-octanoyl-ACP:NADP+ oxidoreductase (EC 1.1.1.100), no gene assigned.
- H+ + NADPH + 8-methyl-3-oxo-decanoyl-ACP <-> NADP + 8-methyl-3-hydroxy-decanoyl-ACP in the cytosol. 8-methyl-3-oxo-decanoyl-ACP:NADP+ oxidoreductase (EC 1.1.1.100), no gene assigned.
- H+ + NADPH + 10-methyl-3-oxo-dodecanoyl-ACP <-> NADP + 10-methyl-3-hydroxy-dodecanoyl-ACP in the cytosol. 10-methyl-3-oxo-dodecanoyl-ACP:NADP+ oxidoreductase (EC 1.1.1.100), no gene assigned.
- H+ + NADPH + 12-methyl-3-oxo-tetra-decanoyl-ACP <-> NADP + 12-methyl-3-hydroxy-tetra-decanoyl-ACP in the cytosol. 12-methyl-3-oxo-tetra-decanoyl-ACP:NADP+ oxidoreductase (EC 1.1.1.100), no gene assigned.
- H+ + NADPH + 14-methyl-3-oxo-hexa-decanoyl-ACP <-> NADP + 14-methyl-3-hydroxy-hexa-decanoyl-ACP in the cytosol. 14-methyl-3-oxo-hexa-decanoyl-ACP:NADP+ oxidoreductase (EC 1.1.1.100), no gene assigned.
- H+ + NADPH + 5-methyl-3-oxo-hexanoyl-ACP <-> NADP + 5-methyl-3-hydroxy-hexanoyl-ACP in the cytosol. 5-methyl-3-oxo-hexanoyl-ACP:NADP+ oxidoreductase (EC 1.1.1.100), no gene assigned.
- H+ + NADPH + 7-methyl-3-oxo-octanoyl-ACP <-> NADP + 7-methyl-3-hydroxy-octanoyl-ACP in the cytosol. 7-methyl-3-oxo-octanoyl-ACP:NADP+ oxidoreductase (EC 1.1.1.100), no gene assigned.
- H+ + NADPH + 9-methyl-3-oxo-decanoyl-ACP <-> NADP + 9-methyl-3-hydroxy-decanoyl-ACP in the cytosol. 9-methyl-3-oxo-decanoyl-ACP:NADP+ oxidoreductase (EC 1.1.1.100), no gene assigned.
- H+ + NADPH + 11-methyl-3-oxo-dodecanoyl-ACP <-> NADP + 11-methyl-3-hydroxy-dodecanoyl-ACP in the cytosol. 11-methyl-3-oxo-dodecanoyl-ACP:NADP+ oxidoreductase (EC 1.1.1.100), no gene assigned.
- H+ + NADPH + 13-methyl-3-oxo-tetra-decanoyl-ACP <-> NADP + 13-methyl-3-hydroxy-tetra-decanoyl-ACP in the cytosol. 13-methyl-3-oxo-tetra-decanoyl-ACP:NADP+ oxidoreductase (EC 1.1.1.100), no gene assigned.
- H+ + NADPH + 15-methyl-3-oxo-hexa-decanoyl-ACP <-> NADP + 15-methyl-3-hydroxy-hexa-decanoyl-ACP in the cytosol. 15-methyl-3-oxo-hexa-decanoyl-ACP:NADP+ oxidoreductase (EC 1.1.1.100), no gene assigned.
- H+ + NADPH + 4-methyl-3-oxo-pentanoyl-ACP <-> NADP + 4-methyl-3-hydroxy-pentanoyl-ACP in the cytosol. 4-methyl-3-oxo-pentanoyl-ACP:NADP+ oxidoreductase (EC 1.1.1.100), no gene assigned.
- H+ + NADPH + 6-methyl-3-oxo-heptanoyl-ACP <-> NADP + 6-methyl-3-hydroxy-heptanoyl-ACP in the cytosol. 6-methyl-3-oxo-heptanoyl-ACP:NADP+ oxidoreductase (EC 1.1.1.100), no gene assigned.
- H+ + NADPH + 8-methyl-3-oxo-nonanoyl-ACP <-> NADP + 8-methyl-3-hydroxy-nonanoyl-ACP in the cytosol. 8-methyl-3-oxo-nonanoyl-ACP:NADP+ oxidoreductase (EC 1.1.1.100), no gene assigned.
- H+ + NADPH + 10-methyl-3-oxo-undecanoyl-ACP <-> NADP + 10-methyl-3-hydroxy-undecanoyl-ACP in the cytosol. 10-methyl-3-oxo-undecanoyl-ACP:NADP+ oxidoreductase (EC 1.1.1.100), no gene assigned.
- H+ + NADPH + 12-methyl-3-oxo-tridecanoyl-ACP <-> NADP + 12-methyl-3-hydroxy-tridecanoyl-ACP in the cytosol. 12-methyl-3-oxo-tridecanoyl-ACP:NADP+ oxidoreductase (EC 1.1.1.100), no gene assigned.
- H+ + NADPH + 14-methyl-3-oxo-pentadecanoyl-ACP <-> NADP + 14-methyl-3-hydroxy-pentadecanoyl-ACP in the cytosol. 14-methyl-3-oxo-pentadecanoyl-ACP:NADP+ oxidoreductase (EC 1.1.1.100), no gene assigned.
- H+ + NADPH + 3-Oxooctodecanoyl-ACP <-> NADP + 3-Hydroxyoctodecanoyl-ACP in the cytosol. 3-Hydroxyoctodecanoyl-ACP:NADP+ oxidoreductase (EC 1.1.1.100), no gene assigned.
- H+ + NADH + trans-2,3-Dehydroacyl-[acyl-carrier protein] -> NAD + Acyl-[acyl-carrier protein] in the cytosol. acyl-[acyl-carrier-protein]:NAD+ oxidoreductase (EC 1.3.1.9), encoded by CP022479_1_2161.
- H+ + NADPH + trans-2,3-Dehydroacyl-[acyl-carrier protein] -> NADP + Acyl-[acyl-carrier protein] in the cytosol. Acyl-[acyl-carrier protein]:NADP+ oxidoreductase (A-specific) (EC 1.3.1.10, 1.3.1.104, 1.3.1.39), encoded by CP022479_1_2161.
- R-3-hydroxypalmitoyl-acyl-carrierprotein- <-> H2O + 2-Hexadecenoyl-[acyl-carrier protein] in the cytosol. (3R)-3-Hydroxypalmitoyl-[acyl-carrier protein] hydro-lyase (EC 4.2.1.59), no gene assigned.
- H+ + NADH + (2E)-Octadecenoyl-[acp] -> NAD + Stearoyl-[acyl-carrier protein] in the cytosol. rxn07579 (EC 1.3.1.9), encoded by CP022479_1_2161.
- H2O + Stearoyl-[acyl-carrier protein] -> H+ + ACP + ocdca in the cytosol. RXN-9548 (EC 3.1.2.14), no gene assigned.
- H+ + NADPH + 3-oxo-cis-dodec-5-enoyl-[acyl-carrier protein] <-> NADP + (R)-3-hydroxy-cis-dodec-5-enoyl-[acyl-carrier protein] in the cytosol. 3-oxoacyl-[acyl-carrier-protein] reductase (n-C12:1) (EC 1.1.1.100), no gene assigned.
- (R)-3-hydroxy-cis-dodec-5-enoyl-[acyl-carrier protein] -> H2O + trans-3-cis-5-dodecenoyl-[acyl-carrier protein] in the cytosol. 3-hydroxyacyl-[acyl-carrier-protein] dehydratase (n-C12:1) (EC 4.2.1.59), no gene assigned.
- H+ + NADH + trans-3-cis-5-dodecenoyl-[acyl-carrier protein] <-> NAD + cis-dodec-5-enoyl-[acyl-carrier protein] in the cytosol. enoyl-[acyl-carrier-protein] reductase (NADH) (n-C12:1) (EC 1.3.1.9), encoded by CP022479_1_2161.
- H+ + NADPH + trans-3-cis-5-dodecenoyl-[acyl-carrier protein] <-> NADP + cis-dodec-5-enoyl-[acyl-carrier protein] in the cytosol. enoyl-[acyl-carrier-protein] reductase (NADPH) (n-C12:1) (EC 1.3.1.10, 1.3.1.104, 1.3.1.39), encoded by CP022479_1_2161.
- H+ + NADPH + 3-oxo-cis-myristol-7-eoyl-[acyl-carrier protein] <-> NADP + (R)-3-hydroxy-cis-myristol-7-eoyl-[acyl-carrier protein] in the cytosol. 3-oxoacyl-[acyl-carrier-protein] reductase (n-C14:1) (EC 1.1.1.100), no gene assigned.
- (R)-3-hydroxy-cis-myristol-7-eoyl-[acyl-carrier protein] -> H2O + trans-3-cis-7-myristoleoyl-[acyl-carrier protein] in the cytosol. 3-hydroxyacyl-[acyl-carrier-protein] dehydratase (n-C14:1) (EC 4.2.1.59), no gene assigned.
- H+ + NADH + trans-3-cis-7-myristoleoyl-[acyl-carrier protein] <-> NAD + Tetradecenoyl-ACP in the cytosol. enoyl-[acyl-carrier-protein] reductase (NADH) (n-C14:1) (EC 1.3.1.9), encoded by CP022479_1_2161.
- H+ + NADPH + trans-3-cis-7-myristoleoyl-[acyl-carrier protein] <-> NADP + Tetradecenoyl-ACP in the cytosol. enoyl-[acyl-carrier-protein] reductase (NADPH) (n-C14:1) (EC 1.3.1.10, 1.3.1.104, 1.3.1.39), encoded by CP022479_1_2161.
- H+ + NADPH + 3-oxo-cis-palm-9-eoyl-[acyl-carrier protein] <-> NADP + (R)-3-hydroxy-cis-palm-9-eoyl-[acyl-carrier protein] in the cytosol. 3-oxoacyl-[acyl-carrier-protein] reductase (n-C16:1) (EC 1.1.1.100), no gene assigned.
- (R)-3-hydroxy-cis-palm-9-eoyl-[acyl-carrier protein] -> H2O + trans-3-cis-9-palmitoleoyl-[acyl-carrier protein] in the cytosol. 3-hydroxyacyl-[acyl-carrier-protein] dehydratase (n-C16:1) (EC 4.2.1.59), no gene assigned.
- H+ + NADH + trans-3-cis-9-palmitoleoyl-[acyl-carrier protein] <-> NAD + Hexadecenoyl-ACP in the cytosol. enoyl-[acyl-carrier-protein] reductase (NADH) (n-C16:1) (EC 1.3.1.9), encoded by CP022479_1_2161.
- H+ + NADPH + trans-3-cis-9-palmitoleoyl-[acyl-carrier protein] <-> NADP + Hexadecenoyl-ACP in the cytosol. enoyl-[acyl-carrier-protein] reductase (NADPH) (n-C16:1) (EC 1.3.1.10, 1.3.1.104, 1.3.1.39), encoded by CP022479_1_2161.
- H+ + NADPH + 3-Oxooctadecanoyl-[acyl-carrier protein] <-> NADP + R-3-Hydroxyoctadecanoyl-acyl-carrierprotein- in the cytosol. 3-oxoacyl-[acyl-carrier-protein] reductase (n-C18:0) (EC 1.1.1.100), no gene assigned.
- R-3-Hydroxyoctadecanoyl-acyl-carrierprotein- -> H2O + trans-octadec-2-enoyl-[acyl-carrier protein] in the cytosol. 3-hydroxyacyl-[acyl-carrier-protein] dehydratase (n-C18:0) (EC 4.2.1.59), no gene assigned.
- H+ + NADPH + 3-oxo-cis-vacc-11-enoyl-[acyl-carrier protein] <-> NADP + (R)-3-hydroxy-cis-vacc-11-enoyl-[acyl-carrier protein] in the cytosol. 3-oxoacyl-[acyl-carrier-protein] reductase (n-C18:1) (EC 1.1.1.100), no gene assigned.
- (R)-3-hydroxy-cis-vacc-11-enoyl-[acyl-carrier protein] -> H2O + trans-3-cis-11-vacceoyl-[acyl-carrier protein] in the cytosol. 3-hydroxyacyl-[acyl-carrier-protein] dehydratase (n-C18:1) (EC 4.2.1.59), no gene assigned.
- H+ + NADH + trans-3-cis-11-vacceoyl-[acyl-carrier protein] <-> NAD + Octadecenoyl-ACP in the cytosol. enoyl-[acyl-carrier-protein] reductase (NADH) (n-C18:1) (EC 1.3.1.9), encoded by CP022479_1_2161.
- H+ + NADPH + trans-3-cis-11-vacceoyl-[acyl-carrier protein] <-> NADP + Octadecenoyl-ACP in the cytosol. enoyl-[acyl-carrier-protein] reductase (NADPH) (n-C18:1) (EC 1.3.1.10, 1.3.1.104, 1.3.1.39), encoded by CP022479_1_2161.
- H2O + Octadecanoyl-ACP -> H+ + ACP + ocdca in the cytosol. fatty-acyl-ACP hydrolase (EC 3.1.2.14), no gene assigned.

Genes: CP022479_1_1668, CP022479_1_2161, CP022479_1_2350, CP022479_1_2160, CP022479_1_2165, CP022479_1_1044, CP022479_1_1084, CP022479_1_402